Cell wall biosynthesis in Streptococcus pneumoniae 2070109
Subsystem of AGORA2 Streptococcus pneumoniae 2070109, a genome-scale metabolic model of Streptococcus pneumoniae 2070109, version 2.01. It holds 52 reactions and 20 genes.

1. CDP-glycerol polyglycerophosphate glycerophosphotransferase (CDPGLYCGPT)
   N-Acetyl-beta-D-mannosaminyl-1,4-N-acetyl-D- glucosaminyldiphosphoundecaprenol + 45 CDPglycerol ⇌ 45 CMP + 45 H+ + Prenol-45n teichoic acid  (cytosol)
   MetaNetX MNXR28650

2. D-alanine-polyphosphoribitol ligase (ALAPGPL)
   45 D-alanine + 45 ATP + Prenol-45n teichoic acid → 45 AMP + 45 H2O + 45 Diphosphate + Prenol-45n teichoic acid-alanine substituted  (cytosol)
   Genes: AMCSP04_RS12650 and AMCSP04_RS12655 and AMCSP04_RS12660 and AMCSP04_RS12665
   MetaNetX MNXR28649

3. Teichoic acid D-alanine substituted export (TECAAE)
   Peptidoglycan polymer (n-1 subunits) + Prenol-45n teichoic acid-alanine substituted ⇌ glycerol teichoic acid (n=45), linked, D-ala substituted + Undecaprenyl phosphate  (cytosol)
   MetaNetX MNXR28654

4. UDP-N-acetylglucosamine:undecaprenylphosphate N-acetylglucosamine -1-phosphate transferase (ACGAMT), EC 2.7.8.33
   UDP-N-acetyl-alpha-D-glucosamine(2-) + Undecaprenyl phosphate → UMP + Undecaprenyl diphospho N-acetyl-glucosamine  (cytosol)
   MetaNetX MNXR81467

5. Minor teichoic acid synthesis (n=30) (TECA4S)
   H2O + 30 UDP-N-acetyl-D-galactosamine(2-) + 30 UDPglucose ⇌ minor teichoic acid (acetylgalactosamine glucose phosphate, n=30) + 30 UDP + 30 UMP  (cytosol)
   MetaNetX MNXR84311

6. phospho-N-acetylmuramoyl-pentapeptide-transferase (gamma-glutamate) (PAPPT2), EC 2.7.8.13
   UDP-N-acetylmuramoyl-L-alanyl-gamma-D-glutamyl-L-lysyl-D-alanyl-D-alanine + Undecaprenyl phosphate → Undecaprenyl-diphospho-N-acetylmuramoyl-L-alanyl-gamma-D-glutamyl-L-lysyl-D-alanyl-D-alanine + UMP  (cytosol)
   Genes: AMCSP04_RS04640
   MetaNetX MNXR55822

7. UDP-N-acetylglucosamine-N-acetylmuramyl-(pentapeptide)pyrophosphoryl-undecaprenol N-acetylglucosamine transferase (UAGPT2), EC 2.4.1.227
   Undecaprenyl-diphospho-N-acetylmuramoyl-L-alanyl-gamma-D-glutamyl-L-lysyl-D-alanyl-D-alanine + UDP-N-acetyl-alpha-D-glucosamine(2-) → H+ + Undecaprenyl-diphospho-N-acetylmuramoyl-(N-acetylglucosamine)-L-alanyl-gamma-D-glutamyl-L-lysyl-D-alanyl-D-alanine + UDP  (cytosol)
   Genes: AMCSP04_RS06030
   MetaNetX MNXR55984

8. glutamine synthetase (uaaGgla) (GLNSP2), EC 6.3.1.2
   ATP + Ammonium + Undecaprenyl-diphospho-N-acetylmuramoyl-(N-acetylglucosamine)-L-alanyl-gamma-D-glutamyl-L-lysyl-D-alanyl-D-alanine → ADP + H+ + phosphate + Undecaprenyl-diphospho-N-acetylmuramoyl-(N-acetylglucosamine)-L-alanyl-D-isoglutaminyl-L-lysyl-D-alanyl-D-alanine  (cytosol)
   Genes: AMCSP04_RS05255
   MetaNetX MNXR83020

9. phospho-N-acetylmuramoyl-pentapeptide-transferase (meso-2,6-diaminopimelate) (PAPPT3), EC 2.7.8.13
   Undecaprenyl phosphate + UDP-N-acetylmuramoyl-L-alanyl-D-glutamyl-meso-2,6-diaminopimeloyl-D-alanyl-D-alanine → Undecaprenyl-diphospho-N-acetylmuramoyl-L-alanyl-D-glutamyl-meso-2,6-diaminopimeloyl-D-alanyl-D-alanine + UMP  (cytosol)
   Genes: AMCSP04_RS04640
   MetaNetX MNXR4101

10. UDP-N-acetylglucosamine-N-acetylmuramyl-(pentapeptide)pyrophosphoryl-undecaprenol N-acetylglucosamine transferase (UAGPT3), EC 2.4.1.227
   UDP-N-acetyl-alpha-D-glucosamine(2-) + Undecaprenyl-diphospho-N-acetylmuramoyl-L-alanyl-D-glutamyl-meso-2,6-diaminopimeloyl-D-alanyl-D-alanine → H+ + Undecaprenyl-diphospho-N-acetylmuramoyl-(N-acetylglucosamine)-L-ala-D-glu-meso-2,6-diaminopimeloyl-D-ala-D-ala + UDP  (cytosol)
   Genes: AMCSP04_RS06030
   MetaNetX MNXR55985

11. glutamine synthetase (uaagmda) (GLNSP3), EC 6.3.1.2
   ATP + Ammonium + Undecaprenyl-diphospho-N-acetylmuramoyl-(N-acetylglucosamine)-L-ala-D-glu-meso-2,6-diaminopimeloyl-D-ala-D-ala → ADP + H+ + phosphate + Undecaprenyl-diphospho-N-acetylmuramoyl-(N-acetylglucosamine)-L-alanyl-D-glutaminyl-meso-2,6-diaminopimeloyl-D-alanyl-D-alanine  (cytosol)
   Genes: AMCSP04_RS05255
   MetaNetX MNXR83021

12. Peptidoglycan subunit synthesis (PEPGLY)
   Peptidoglycan polymer (n-1 subunits) + H+ + Undecaprenyl-diphospho-N-acetylmuramoyl-(N-acetylglucosamine)-L-ala-D-glu-meso-2,6-diaminopimeloyl-D-ala-D-ala → Peptidoglycan polymer (n subunits) + CO2 + Undecaprenyl diphosphate  (cytosol)
   Genes: AMCSP04_RS11800 or AMCSP04_RS12280 or AMCSP04_RS04750
   MetaNetX MNXR67415

13. undecaprenyl-diphosphatase (UDCPDP), EC 3.6.1.27
   H2O + Undecaprenyl diphosphate → H+ + phosphate + Undecaprenyl phosphate  (cytosol)
   MetaNetX MNXR55989

14. Teichoic acid glucose substituted export (TECAGE)
   Peptidoglycan polymer (n-1 subunits) + Prenol-45n teichoic acid-glucose substituted ⇌ glycerol teichoic acid (n=45), linked, glucose substituted + Undecaprenyl phosphate  (cytosol)
   MetaNetX MNXR28653

15. Teichoic acid unsubstituted export (TECAUE)
   Peptidoglycan polymer (n-1 subunits) + Prenol-45n teichoic acid ⇌ glycerol teichoic acid (n=45), linked, unsubstituted + Undecaprenyl phosphate  (cytosol)
   MetaNetX MNXR28652

16. Polyglycerol-phosphate alpha-glucosyltransferase (PGPGT)
   Prenol-45n teichoic acid + 45 UDPglucose ⇌ 45 H+ + Prenol-45n teichoic acid-glucose substituted + 45 UDP  (cytosol)
   MetaNetX MNXR80491

17. glucosamine-1-phosphate N-acetyltransferase (G1PACT), EC 2.3.1.157
   Acetyl-CoA + D-Glucosamine 1-phosphate → N-Acetyl-D-glucosamine 1-phosphate + CoA + H+  (cytosol)
   Genes: 914132.3.970_5_4.peg
   MetaNetX MNXR2417

18. glutamine synthetase (uaaAgld) (GLNSP1), EC 6.3.1.2
   ATP + Ammonium + Undecaprenyl-diphospho-N-acetylmuramoyl-(N-acetylglucosamine)-L-alanyl-D-glutamyl-L-lysyl-D-alanyl-D-alanine → ADP + H+ + phosphate + Undecaprenyl-diphospho-N-acetylmuramoyl-(N-acetylglucosamine)-L-alanyl-D-glutaminyl-L-lysyl-D-alanyl-D-alanine  (cytosol)
   Genes: AMCSP04_RS05255
   MetaNetX MNXR83019

19. Hexadecanoyl(palmitoyl)-glycerol-3-phosphate O-acyltransferase (HDG3PACT)
   Glycerol 3-phosphate + fa6coa,Iso-C16:0 CoA Isohexadecanoyl-CoA ⇌ 1-hexadecanoyl-sn-glycerol 3-phosphate + CoA  (cytosol)
   Genes: AMCSP04_RS03320 and AMCSP04_RS06945
   MetaNetX MNXR80496

20. isoheptadecanoyl-UDP-glucosyltransferase (monoglucosyl) (IHDUDPMG)
   1,2-Diisoheptadecanoyl-sn-glycerol + UDPglucose ⇌ H+ + Monoglucosyl-1,2 diisoheptadecanoylglycerol + UDP  (cytosol)
   MetaNetX MNXR80528

21. isoheptadecanoyl-UDP-glucosyltransferase (diglucosyl) (IHDUDPG)
   Monoglucosyl-1,2 diisoheptadecanoylglycerol + UDPglucose ⇌ Diglucosyl-1,2 diisoheptadecanoylglycerol + H+ + UDP  (cytosol)
   MetaNetX MNXR80519

22. isoheptadecanoyl-lipoteichoic acid synthesis (n=24), linked, unsubstituted (TECA1SI17), EC 2.7.8.12
   24 CDPglycerol + Diglucosyl-1,2 diisoheptadecanoylglycerol ⇌ 24 CMP + 24 H+ + Isoheptadecanoyllipoteichoic acid (n=24), linked, unsubstituted  (cytosol)
   MetaNetX MNXR28749

23. Isoheptadecanoyl-lipoteichoic acid synthesis n=24 linked glucose substituted (TECA2SI17)
   Isoheptadecanoyllipoteichoic acid (n=24), linked, unsubstituted + 24 UDPglucose ⇌ 24 H+ + Isoheptadecanoyllipoteichoic acid (n=24), linked, glucose substituted + 24 UDP  (cytosol)
   MetaNetX MNXR80537

24. Isoheptadecanoyl-lipoteichoic acid synthesis n=24 unlinked D-alanine substituted (TECA3SI17)
   24 D-alanine + 24 ATP + Isoheptadecanoyllipoteichoic acid (n=24), linked, unsubstituted → 24 AMP + 24 H2O + Isoheptadecanoyllipoteichoic acid (n=24), linked, D-alanine substituted + 24 Diphosphate  (cytosol)
   Genes: AMCSP04_RS12650
   MetaNetX MNXR28776

25. isoheptadecanoyl-lipoteichoic acid synthesis (n=24), linked, N-acetylglucosamine substituted (TECA5SI17), EC 2.7.8.-
   Isoheptadecanoyllipoteichoic acid (n=24), linked, unsubstituted + 24 UDP-N-acetyl-alpha-D-glucosamine(2-) ⇌ 24 H+ + Isoheptadecanoyllipoteichoic acid (n=24), linked, N-acetyl-D-glucosamine + 24 UDP  (cytosol)
   MetaNetX MNXR67457

26. phosphoglucosamine mutase (PGAMT), EC 5.4.2.10
   D-Glucosamine 1-phosphate ⇌ D-Glucosamine 6-phosphate  (cytosol)
   Genes: 914132.3.1430_3.peg
   MetaNetX MNXR4183

27. Stearoyl-glycerol-3-phosphate O-acyltransferase (SGAT)
   Glycerol 3-phosphate + Stearoyl-CoA (n-C18:0CoA) → 1-octadecanoyl-sn-glycerol 3-phosphate + CoA  (cytosol)
   Genes: AMCSP04_RS06945 and AMCSP04_RS03320
   MetaNetX MNXR92341

28. Stearoyl-UDP-glucosyltransferase monoglucosyl (SUDPMGT)
   1,2-Diacyl-sn-glycerol (dioctadecanoyl, n-C18:0) + UDPglucose → H+ + Monoglucosyl-1,2 distearoylglycerol + UDP  (cytosol)
   MetaNetX MNXR94335

29. Stearoyl-UDP-glucosyltransferase diglucosyl (SUDPDGT)
   Monoglucosyl-1,2 distearoylglycerol + UDPglucose → Diglucosyl-1,2 distearoylglycerol + H+ + UDP  (cytosol)
   MetaNetX MNXR80518

30. stearoyl-lipoteichoic acid synthesis (n=24), linked, unsubstituted (TECA1S180), EC 2.7.8.12
   24 CDPglycerol + Diglucosyl-1,2 distearoylglycerol ⇌ 24 CMP + 24 H+ + Stearoyllipoteichoic acid (n=24), linked, unsubstituted  (cytosol)
   MetaNetX MNXR28748

31. Stearoyl-lipoteichoic acsd synthesis n=24 linked glucose substituted (TECA2S180)
   Stearoyllipoteichoic acid (n=24), linked, unsubstituted + 24 UDPglucose ⇌ 24 H+ + Stearoyllipoteichoic acid (n=24), linked, glucose substituted + 24 UDP  (cytosol)
   MetaNetX MNXR80536

32. Stearoyl-lipoteichoic acid synthesis n=24 unlinked D-alanine substituted (TECA3S180)
   24 D-alanine + 24 ATP + Stearoyllipoteichoic acid (n=24), linked, unsubstituted → 24 AMP + 24 H2O + 24 Diphosphate + Stearoyllipoteichoic acid (n=24), linked, D-alanine substituted  (cytosol)
   Genes: AMCSP04_RS12650
   MetaNetX MNXR28775

33. stearoyl-lipoteichoic acid synthesis (n=24), linked, N-acetylglucosamine substituted (TECA5S180), EC 2.7.8.-
   Stearoyllipoteichoic acid (n=24), linked, unsubstituted + 24 UDP-N-acetyl-alpha-D-glucosamine(2-) ⇌ 24 H+ + Stearoyllipoteichoic acid (n=24), linked, N-acetyl-D-glucosamine + 24 UDP  (cytosol)
   MetaNetX MNXR67456

34. Tetradecanoyl-CoA(myristoyl)-glycerol-3-phosphate O-acyltransferase (TDG3PACT)
   Glycerol 3-phosphate + Tetradecanoyl-CoA (n-C14:0CoA) ⇌ 1-tetradecanoyl-sn-glycerol 3-phosphate + CoA  (cytosol)
   Genes: AMCSP04_RS06945 and AMCSP04_RS03320
   MetaNetX MNXR28660

35. DTDP-4-Dehydrorhamnose 3, 5-Epimerase (TDPDRE), EC 5.1.3.13
   dTDP-4-dehydro-6-deoxy-alpha-D-glucose(2-) → dTDP-4-dehydro-6-deoxy-L-mannose(2-)  (cytosol)
   Genes: AMCSP04_RS13100
   MetaNetX MNXR74752

36. anteisoheptadecanoyl-lipoteichoic acid synthesis (n=24), linked, unsubstituted (TECA1SAI17), EC 2.7.8.12
   24 CDPglycerol + Diglucosyl-1,2 dianteisoheptadecanoylglycerol ⇌ Anteisoheptadecanoyllipoteichoic acid (n=24), linked, unsubstituted + 24 CMP + 24 H+  (cytosol)
   MetaNetX MNXR28750

37. Anteisoheptadecanoyl-lipoteichoic acid synthesis n=24 linked glucose substituted (TECA2SAI17)
   Anteisoheptadecanoyllipoteichoic acid (n=24), linked, unsubstituted + 24 UDPglucose ⇌ Anteisoheptadecanoyllipoteichoic acid (n=24), linked, glucose substituted + 24 H+ + 24 UDP  (cytosol)
   MetaNetX MNXR80538

38. Anteisoheptadecanoyl-lipoteichoic acid synthesis n=24 unlinked D-alanine substituted (TECA3SAI17)
   Anteisoheptadecanoyllipoteichoic acid (n=24), linked, unsubstituted + 24 D-alanine + 24 ATP → Anteisoheptadecanoyllipoteichoic acid (n=24), linked, D-alanine substituted + 24 AMP + 24 H2O + 24 Diphosphate  (cytosol)
   Genes: AMCSP04_RS12650
   MetaNetX MNXR28777

39. anteisoheptadecanoyl-lipoteichoic acid synthesis (n=24), linked, N-acetylglucosamine substituted (TECA5SAI17), EC 2.7.8.-
   Anteisoheptadecanoyllipoteichoic acid (n=24), linked, unsubstituted + 24 UDP-N-acetyl-alpha-D-glucosamine(2-) ⇌ Anteisoheptadecanoyllipoteichoic acid (n=24), linked, N-acetyl-D-glucosamine + 24 H+ + 24 UDP  (cytosol)
   MetaNetX MNXR67458

40. Myristoyl-lipoteichoic acid synthesis n=24 unlinked D-alanine substituted (TECA3S140)
   24 D-alanine + 24 ATP + Myristoyllipoteichoic acid (n=24), linked, unsubstituted → 24 AMP + 24 H2O + Myristoyllipoteichoic acid (n=24), linked, D-alanine substituted + 24 Diphosphate  (cytosol)
   Genes: AMCSP04_RS12650
   MetaNetX MNXR94336

41. Palmitoyl-lipoteichoic acid synthesis n=24 unlinked D-alanine substituted (TECA3S160)
   24 D-alanine + 24 ATP + Palmitoyllipoteichoic acid (n=24), linked, unsubstituted → 24 AMP + 24 H2O + Palmitoyllipoteichoic acid (n=24), linked, D-alanine substituted + 24 Diphosphate  (cytosol)
   Genes: AMCSP04_RS12650
   MetaNetX MNXR28773

42. Anteisopentadecanoyl-lipoteichoic acid synthesis n=24 unlinked D-alanine substituted (TECA3SAI15)
   Anteisopentadecanoyllipoteichoic acid (n=24), linked, unsubstituted + 24 D-alanine + 24 ATP → Anteisopentadecanoyllipoteichoic acid (n=24), linked, D-alanine substituted + 24 AMP + 24 H2O + 24 Diphosphate  (cytosol)
   Genes: AMCSP04_RS12650
   MetaNetX MNXR80543

43. Isotetradecanoyl-lipoteichoic acid synthesis n=24 unlinked D-alanine substituted (TECA3SI14)
   24 D-alanine + 24 ATP + Isotetradecanoyllipoteichoic acid (n=24), linked, unsubstituted → 24 AMP + 24 H2O + Isotetradecanoyllipoteichoic acid (n=24), linked, D-alanine substituted + 24 Diphosphate  (cytosol)
   Genes: AMCSP04_RS12650
   MetaNetX MNXR28778

44. Isopentadecanoyl-lipoteichoic acid synthesis n=24 unlinked D-alanine substituted (TECA3SI15)
   24 D-alanine + 24 ATP + Isopentadecanoyllipoteichoic acid (n=24), linked, unsubstituted → 24 AMP + 24 H2O + Isopentadecanoyllipoteichoic acid (n=24), linked, D-alanine substituted + 24 Diphosphate  (cytosol)
   Genes: AMCSP04_RS12650
   MetaNetX MNXR28779

45. Isohexadecanoyl-lipoteichoic acid synthesis n=24 unlinked D-alanine substituted (TECA3SI16)
   24 D-alanine + 24 ATP + Isohexadecanoyllipoteichoic acid (n=24), linked, unsubstituted → 24 AMP + 24 H2O + Isohexadecanoyllipoteichoic acid (n=24), linked, D-alanine substituted + 24 Diphosphate  (cytosol)
   Genes: AMCSP04_RS12650
   MetaNetX MNXR28781

46. UDP-N-acetylenolpyruvoylglucosamine reductase (UAPGR), EC 1.1.1.158
   H+ + NADPH + UDP-N-acetyl-3-O-(1-carboxyvinyl)-D-glucosamine → NADP+ + UDP-N-acetylmuramate  (cytosol)
   Genes: AMCSP04_RS08580
   MetaNetX MNXR55988

47. UDP-N-acetylmuramoyl-L-alanine synthetase (UAMAS), EC 6.3.2.8
   L-alanine + ATP + UDP-N-acetylmuramate → ADP + H+ + phosphate + UDP-N-acetylmuramoyl-L-alanine  (cytosol)
   Genes: AMCSP04_RS09590
   MetaNetX MNXR55986

48. UDP-N-acetylmuramoyl-L-alanyl-D-glutamate synthetase (UAMAGS), EC 6.3.2.9
   ATP + D-Glutamate + UDP-N-acetylmuramoyl-L-alanine → ADP + H+ + phosphate + UDP-N-acetylmuramoyl-L-alanyl-D-glutamate  (cytosol)
   Genes: AMCSP04_RS06025
   MetaNetX MNXR5205

49. UDP-N-acetylmuramoyl-L-alanyl-D-glutamyl-meso-2,6-diaminopimelate synthetase (UAAGDS), EC 6.3.2.13
   meso-2,6-Diaminoheptanedioate + ATP + UDP-N-acetylmuramoyl-L-alanyl-D-glutamate → ADP + H+ + phosphate + UDP-N-acetylmuramoyl-L-alanyl-D-gamma-glutamyl-meso-2,6-diaminopimelate  (cytosol)
   MetaNetX MNXR5186

50. UDP-N-acetylmuramoyl-L-alanyl-D-glutamyl-meso-2,6-diaminopimeloyl-D-alanyl-D-alanine synthetase (UGMDDS), EC 6.3.2.15
   D-Alanyl-D-alanine + ATP + UDP-N-acetylmuramoyl-L-alanyl-D-gamma-glutamyl-meso-2,6-diaminopimelate → ADP + H+ + phosphate + UDP-N-acetylmuramoyl-L-alanyl-D-glutamyl-meso-2,6-diaminopimeloyl-D-alanyl-D-alanine  (cytosol)
   MetaNetX MNXR5251

51. Undecaprenyl diphosphate synthase (UDCPDPS), EC 2.5.1.31
   Farnesyl diphosphate + 8 Isopentenyl diphosphate → 8 Diphosphate + Undecaprenyl diphosphate  (cytosol)
   Genes: AMCSP04_RS04315
   MetaNetX MNXR55990

52. URFGTT, EC 2.1.1.-
   2-Octaprenyl-6-methoxy-1,4-benzoquinone + S-Adenosyl-L-methionine → 2-Octaprenyl-3-methyl-6-methoxy-1,4-benzoquinone + S-Adenosyl-L-homocysteine + H+  (cytosol)
   Genes: 914132.3.1449_13.peg
   MetaNetX MNXR56039